One subsystem of Lactobacillus taiwanensis strain 103j (Tjmoutinho/Lactobacillus), a genome-scale metabolic model of Lactobacillus taiwanensis: 16 reactions and 1 gene.
The model file names no subsystems; reactions are grouped by the subsystem or pathway that their identifiers have in BiGG, VMH, KEGG or MetaCyc, so a group may be only a fragment of its pathway.

- ATP + L-Glutamate + tRNA-Glu => PPi + AMP + H+ + L-Glutamyl-tRNA-Glu in the cytosol. L-Glutamate:tRNA(Glu) ligase (AMP-forming) (EC 6.1.1.17, 6.1.1.24), encoded by 508451_._27_._peg_._1699.
- Nicotinate ribonucleotide + Dimethylbenzimidazole => H+ + Niacin + alpha-Ribazole 5'-phosphate in the cytosol. Nicotinate-nucleotide:dimethylbenzimidazole phospho-D-ribosyltransferase (EC 2.4.2.21), no gene assigned.
- H2O + alpha-Ribazole 5'-phosphate => Phosphate + alpha-Ribazole in the cytosol. alpha-ribazole 5-phosphate phosphatase (EC 3.1.3.73), no gene assigned.
- alpha-Ribazole + Adenosylcobinamide-GDP => H+ + GMP + Calomide in the cytosol. Adenosylcobalamin 5'-phosphate synthase (EC 2.7.8.26), no gene assigned.
- Heme + 2 H+ => Protoporphyrin + Fe2+ in the cytosol. protoheme ferro-lyase (protoporphyrin-forming) (EC 4.99.1.1), no gene assigned.
- 6 H2O + 2 Protoporphyrin => 3 O2 + 2 ProtoporphyrinogenIX in the cytosol. Protoporphyrinogen-IX:oxygen oxidoreductase (EC 1.3.3.4), no gene assigned.
- 2 H2O + 2 CO2 + ProtoporphyrinogenIX => O2 + 2 H+ + CoproporphyrinogenIII in the cytosol. Coproporphyrinogen:oxygen oxidoreductase(decarboxylating) (EC 1.3.3.3), no gene assigned.
- 4 CO2 + CoproporphyrinogenIII => 4 H+ + UroporphyrinogenIII in the cytosol. Uroporphyrinogen-III carboxy-lyase (EC 4.1.1.37), no gene assigned.
- 2 S-Adenosyl-L-methionine + UroporphyrinogenIII => 2 S-Adenosyl-homocysteine + H+ + Precorrin 2 in the cytosol. S-Adenosyl-L-methionine:uroporphyrin-III C-methyltransferase (EC 2.1.1.107), no gene assigned.
- NAD + Precorrin 2 => NADH + 2 H+ + Sirohydrochlorin in the cytosol. S-Adenosyl-L-methionine:uroporphyrin-III C-methyltransferase (EC 1.3.1.76), no gene assigned.
- Sirohydrochlorin + Fe2+ => 2 H+ + Siroheme in the cytosol. S-Adenosyl-L-methionine:uroporphyrin-III C-methyltransferase (EC 4.99.1.4), no gene assigned.
- 2 H2O + 4 fe3 => O2 + 4 H+ + 4 Fe2+ in the cytosol. Fe(II):oxygen oxidoreductase (EC 1.16.3.1), no gene assigned.
- ATP + H+ + Cobinamide => Triphosphate + Adenosyl cobinamide in the cytosol. ATP:cobinamide Cobeta-adenosyltransferase (EC 2.5.1.17), no gene assigned.
- GTP + Adenosyl cobinamide => GDP + H+ + Adenosyl cobinamide phosphate in the cytosol. rxn04413 (EC 2.7.1.156), no gene assigned.
- GTP + Adenosyl cobinamide phosphate => PPi + H+ + Adenosylcobinamide-GDP in the cytosol. Adenosyl cobinamide phosphate guanyltransferase (EC 2.7.7.62), no gene assigned.
- ATP + Adenosyl cobinamide => ADP + H+ + Adenosyl cobinamide phosphate in the cytosol. Adenosyl cobinamide kinase (EC 2.7.1.156), no gene assigned.

Subsystem: Porphyrin and chlorophyll metabolism